One subsystem of EMBL GEMs Bacillus thuringiensis serovar konkukian str 97 27, a genome-scale metabolic model of Bacillus thuringiensis serovar konkukian str 97 27: 13 reactions and 2 genes.
The model file names no subsystems; reactions are grouped by the subsystem or pathway that their identifiers have in BiGG, VMH, KEGG or MetaCyc, so a group may be only a fragment of its pathway.

1. Ketogluconate transport via diffusion  extracellular to periplasm
   2-Dehydro-D-gluconate [extracellular space] <=> 2-Dehydro-D-gluconate [periplasm]

2. 3-methylbutanoic acid transport via diffusion (extracellular to periplasm)
   3-Methylbutanoic acid [extracellular space] <=> 3-Methylbutanoic acid [periplasm]
   Genes: YP_035848.1

3. 4-hydroxybenzaldehyde transport via diffusion (extracellular to periplasm)
   4-Hydroxybenzaldehyde [extracellular space] <=> 4-Hydroxybenzaldehyde [periplasm]
   Genes: YP_035848.1

4. Benzaldehyde transport via diffusion (Extra-organism to periplasm)
   Benzaldehyde [periplasm] <=> Benzaldehyde [extracellular space]
   Genes: YP_035848.1

5. Benzoate transport via diffusion (extracellular to periplasm)
   Benzoate [extracellular space] <=> Benzoate [periplasm]
   Genes: YP_035848.1

6. Deoxyuridine transport via diffusion (extracellular to periplasm)
   Deoxyuridine [extracellular space] <=> Deoxyuridine [periplasm]

7. Guanine transport via diffusion (extracellular to periplasm)
   Guanine [extracellular space] <=> Guanine [periplasm]
   Genes: YP_035848.1

8. 4-hydroxyphenylacetate transport via diffusion (extracellular to periplasm)
   4-Hydroxyphenylacetate [extracellular space] <=> 4-Hydroxyphenylacetate [periplasm]
   Genes: YP_037675.1

9. Inosine transport via diffusion (extracellular to periplasm)
   Inosine [extracellular space] <=> Inosine [periplasm]

10. Nitrogen exchange, diffusion (extra-organism to periplasm)
   Nitrogen [extracellular space] <=> Nitrogen [periplasm]
   Genes: YP_035848.1

11. Oxalate:Formate antiporter (extracellular to periplasm)
   Oxalate [extracellular space] <=> Oxalate [periplasm]
   Genes: YP_035848.1

12. Protoheme transport irreversible out via diffusion (periplasm to extracellular)
   Protoheme [periplasm] => Protoheme [extracellular space]

13. Toluene  outer membrane porin transport
   Toluene [extracellular space] <=> Toluene [periplasm]
   Genes: YP_035848.1

Genes: YP_035848.1, YP_037675.1

Subsystem: Transport, Outer Membrane